Path2Models BMID000000140335: Porphyrin and chlorophyll metabolism
Organism: Prochlorococcus marinus (strain SARG / CCMP1375 / SS120)
62 reactions and 48 genes.
The model assigns no subsystems; reactions are grouped by the KEGG pathway of their KEGG reaction, so a group may be only a fragment of its pathway. Arrows are two-way because the pipeline did not curate directions.

reaction | equation | compartment | EC | gene rule | PMID
15,16-dihydrobiliverdin:ferredoxin oxidoreductase | reduced ferredoxin + biliverdin(2-) ⇌ oxidized ferredoxin + 15,16-dihydrobiliverdin | intracellular | 1.3.7.2 | Pro1749 | -
(3Z)-phycoerythrobilin:ferredoxin oxidoreductase | reduced ferredoxin + 15,16-dihydrobiliverdin ⇌ oxidized ferredoxin + (3Z)-Phycoerythrobilin | intracellular | 1.3.7.3 | Pro1748 | -
(3Z)-phycocyanobilin:ferredoxin oxidoreductase | reduced ferredoxin + biliverdin(2-) ⇌ oxidized ferredoxin + (3Z)-Phycocyanobilin | intracellular | 1.3.7.5 | Pro0819 | -
ATP-dependent ferredoxin:protochlorophyllide-a 7,8-oxidoreductase | reduced ferredoxin + 2 ATP + chlorophyllide a ⇌ oxidized ferredoxin + 2 ADP + 2 phosphate + monovinyl protochlorophyllide a | intracellular | 1.3.7.7 | Pro0544 or Pro0545 or Pro0546 or Pro0543 or Pro0791 or Pro1537 | -
Chlorophyllide-a:NADP+ 7,8-oxidoreductase | H(+) + NADPH + monovinyl protochlorophyllide a ⇌ NADP(+) + chlorophyllide a | intracellular | 1.3.1.33 | Pro0543 or Pro0791 or Pro1537 or Pro0544 or Pro0545 or Pro0546 | -
chlorophyllide-a:phytyl-diphosphate phytyltransferase | H(+) + diphosphate(3-) + chlorophyll a ⇌ H(+) + chlorophyllide a + Phytyl diphosphate | intracellular | 2.5.1.62, 3.1.1.14 | Pro0424 | -
chlorophyll chlorophyllidohydrolase | H2O + chlorophyll a ⇌ H(+) + phytol + chlorophyllide a | intracellular | 3.1.1.14 | Pro0424 | -
chlorophyll chlorophyllidohydrolase | H(+) + phytol + chlorophyllide b ⇌ chlorophyll b + H2O | intracellular | 3.1.1.14 | Pro0424 | -
chlorophyllide-b:phytyl-diphosphate phytyltransferase | H(+) + chlorophyll b + diphosphate(3-) ⇌ H(+) + Phytyl diphosphate + chlorophyllide b | intracellular | 2.5.1.-, 2.5.1.62 | Pro0424 | -
magnesium-protoporphyrin-IX 13-monomethyl ester,NADPH:oxygen oxidoreductase (hydroxylating) | 2 H2O + NADP(+) + divinyl protochlorophyllide a ⇌ H(+) + dioxygen + NADPH + 131-oxo-magnesium-protoporphyrin IX 13-monomethyl ester | intracellular | 1.14.13.81 | Pro0992 | -
magnesium-protoporphyrin-IX 13-monomethyl ester,NADPH:oxygen oxidoreductase (hydroxylating) | 2 H2O + NADP(+) + 131-oxo-magnesium-protoporphyrin IX 13-monomethyl ester ⇌ H(+) + dioxygen + NADPH + 131-hydroxy-magnesium-protoporphyrin IX 13-monomethyl ester | intracellular | 1.14.13.81 | Pro0992 | -
magnesium-protoporphyrin-IX 13-monomethyl ester,NADPH:oxygen oxidoreductase (hydroxylating) | H2O + NADP(+) + 131-hydroxy-magnesium-protoporphyrin IX 13-monomethyl ester ⇌ H(+) + dioxygen + NADPH + magnesium-protoporphyrin IX 13-monomethyl ester | intracellular | 1.14.13.81 | Pro0992 | -
S-adenosyl-L-methionine:magnesium-protoporphyrin-IX O-methyltransferase | S-adenosyl-L-homocysteine + magnesium-protoporphyrin IX 13-monomethyl ester ⇌ S-adenosyl-L-methionine + Mg-protoporphyrin | intracellular | 2.1.1.11 | Pro0193 | -
coproporphyrinogen-III:S-adenosyl-L-methionine oxidoreductase(decarboxylating) | 2 CO(2) + 2 5'-deoxyadenosine + protoporphyrinogen(2-) + 2 L-methionine zwitterion ⇌ 2 S-adenosyl-L-methionine + coproporphyrinogen III(4-) | intracellular | 1.3.99.22 | Pro1385 or Pro1737 | -
S-adenosyl-L-methionine:uroporphyrin-III C-methyltransferase | H(+) + 2 S-adenosyl-L-homocysteine + dihydrosirohydrochlorin ⇌ 2 S-adenosyl-L-methionine + uroporphyrinogen III(8-) | intracellular | 2.1.1.107 | Pro1858 | -
S-adenosyl-L-methionine:cobalt-factor-II C20-methyltransferase | H(+) + S-adenosyl-L-homocysteine + cobalt-factor III ⇌ S-adenosyl-L-methionine + cobalt-sirohydrochlorin | intracellular | 2.1.1.151 | Pro0386 | -
R05809 | S-adenosyl-L-homocysteine + cobalt-precorrin 4 ⇌ S-adenosyl-L-methionine + cobalt-precorrin 3 | intracellular | 2.1.1.131 | Pro1671 | -
cobalt-precorrin-4 methyltransferase | H(+) + S-adenosyl-L-homocysteine + cobalt-precorrin 5 ⇌ S-adenosyl-L-methionine + cobalt-precorrin 4 | intracellular | 2.1.1.133 | Pro0457 | -
S-adenosyl-L-methionine:precorrin-4 C20-methyltransferase | H(+) + precorrin-3A(7-) + S-adenosyl-L-homocysteine ⇌ S-adenosyl-L-methionine + dihydrosirohydrochlorin | intracellular | 2.1.1.130 | Pro0386 | -
S-adenosyl-L-methionine:precorrin-3B C17-methyltransferase | 2 H(+) + precorrin-4(8-) + S-adenosyl-L-homocysteine ⇌ precorrin-3B(7-) + S-adenosyl-L-methionine | intracellular | 2.1.1.131 | Pro1671 | -
S-adenosyl-L-methionine:precorrin-4 C11 methyltransferase | H(+) + precorrin-5(8-) + S-adenosyl-L-homocysteine ⇌ precorrin-4(8-) + S-adenosyl-L-methionine | intracellular | 2.1.1.133 | Pro0457 | -
S-Adenosyl-L-methionine:1-precorrin-6Y C5,15-methyltransferase (C-12-decarboxylating) | 2 H(+) + CO(2) + precorrin-8X(7-) + 2 S-adenosyl-L-homocysteine ⇌ 2 S-adenosyl-L-methionine + precorrin-6B | intracellular | 2.1.1.132 | Pro1342 | -
S-adenosyl-L-methionine:cobalt-precorrin-5B (C1)-methyltransferase | 2 H(+) + S-adenosyl-L-homocysteine + cobalt-precorrin-6A ⇌ S-adenosyl-L-methionine + Cobalt-precorrin 5B | intracellular | 2.1.1.195 | Pro0037 | -
cobalt-precorrin 5A acylhydrolase | H(+) + acetaldehyde + Cobalt-precorrin 5B ⇌ 2 H(+) + H2O + cobalt-precorrin 5 | intracellular | 3.7.1.12 | Pro1671 | -
precorrin-6Y:NADP+ oxidoreductase | H(+) + H(+) + precorrin-6A + NADPH ⇌ NADP(+) + precorrin-6B | intracellular | 1.3.1.54 | Pro0503 | -
chlorophyllide-a:NADP+ 7,8-oxidoreductase | H(+) + NADPH + divinyl protochlorophyllide a ⇌ Divinyl chlorophyllide a + NADP(+) | intracellular | 1.3.1.33 | Pro0543 or Pro0791 or Pro1537 | -
L-glutamate-semialdehyde: NADP+ oxidoreductase(L-glutamyl-tRNA(Glu)-forming) | H(+) + NADPH + L-glutamyl-tRNA(Glu) ⇌ (S)-4-amino-5-oxopentanoic acid zwitterion + NADP(+) + tRNA(Glu) | intracellular | 1.2.1.70 | Pro0841 | -
(S)-4-Amino-5-oxopentanoate 4,5-aminomutase | 5-aminolevulinate ⇌ (S)-4-amino-5-oxopentanoic acid zwitterion | intracellular | 5.4.3.8 | Pro0482 | -
R05812 | H(+) + cobalt-precorrin-6A + NADPH ⇌ NADP(+) + cobalt-dihydro-precorrin 6 | intracellular | 1.3.1.54 | Pro0503 | -
R09058 | 3 H(+) + H(+) + Geranylgeranyl diphosphate + 3 NADPH + Bacteriochlorophyllide a ⇌ diphosphate(3-) + bacteriochlorophyll a + 3 NADP(+) | intracellular | - | Pro0424 or Pro0832 | -
R09057 | 3 H(+) + Bacteriochlorophyllide b + Geranylgeranyl diphosphate + 3 NADPH ⇌ diphosphate(3-) + 3 NADP(+) + Bacterio-chlorophyll b | intracellular | - | Pro0424 or Pro0832 | -
protoheme IX farnesyltransferase | H2O + heme b + Farnesyl diphosphate ⇌ diphosphate(3-) + ferroheme o | intracellular | 2.5.1.- | Pro0444 | -
R07412 | ferroheme o ⇌ heme a | intracellular | - | Pro0443 | -
L-glutamate:tRNA(Glu) ligase (AMP-forming) | ATP + L-glutamate + tRNA(Glu) ⇌ diphosphate(3-) + AMP + L-glutamyl-tRNA(Glu) | intracellular | 6.1.1.17, 6.1.1.24 | Pro0471 or Pro1400 | -
R05222 | H(+) + GTP + adenosylcobinamide phosphate(1-) ⇌ diphosphate(3-) + adenosylcobinamide-GDP | intracellular | 2.7.7.62 | Pro0974 | -
R05223 | H(+) + GMP(3-) + adenosylcobalamin ⇌ adenosylcobinamide-GDP + alpha-ribazole | intracellular | 2.7.8.26 | Pro0302 | -
sirohydrochlorin cobalt-lyase | H(+) + cobalt-sirohydrochlorin ⇌ Co(2+) + sirohydrochlorin | intracellular | 4.99.1.3 | Pro0806 | -
hydrogenobyrinic-acid-a,c-diamide:cobalt cobalt-ligase (ADP-forming) | H2O + ATP + Co(2+) + hydrogenobyrinate a,c-diamide ⇌ 3 H(+) + ADP + phosphate + cob(II)yrinic acid a,c diamide(4-) | intracellular | 6.6.1.2 | Pro0957 | -
cobyrinate:L-glutamine amido-ligase (ADP-forming) | 2 H(+) + 2 ADP + 2 L-glutamate + 2 phosphate + cob(II)yrinic acid a,c diamide(4-) ⇌ cob(II)yrinate(6-) + 2 H2O + 2 ATP + 2 L-glutamine zwitterion | intracellular | 6.3.5.11 | Pro1126 | -
R05814 | cob(II)yrinate(6-) ⇌ cobalt-precorrin-8X | intracellular | 5.4.1.2 | Pro1806 | -
R05224 | 2 H2O + 2 ATP + 2 L-glutamine zwitterion + hydrogenobyrinate ⇌ 2 H(+) + 2 ADP + 2 L-glutamate + 2 phosphate + hydrogenobyrinate a,c-diamide | intracellular | 6.3.5.9 | Pro1126 | -
R05225 | 4 H(+) + 4 ADP + adenosylcobyrate + 4 L-glutamate + 4 phosphate ⇌ adenosylcob(III)yrinate a,c-diamide + 4 H2O + 4 ATP + 4 L-glutamine zwitterion | intracellular | 6.3.5.10 | Pro1259 | -
ATP:cob(I)yrinic acid-a,c-diamide Cobeta-adenosyltransferase | H(+) + ATP + Cob(I)yrinate a,c diamide ⇌ adenosylcob(III)yrinate a,c-diamide + triphosphate(4-) | intracellular | 2.5.1.17 | Pro0275 or Pro0523 or Pro1725 | -
ATP:cobinamide Cobeta-adenosyltransferase | H(+) + cob(I)inamide + ATP ⇌ triphosphate(4-) + adenosylcobinamide | intracellular | 2.5.1.17 | Pro0275 or Pro0523 or Pro1725 | -
R05221 | H(+) + ADP + adenosylcobinamide phosphate(1-) ⇌ ATP + adenosylcobinamide | intracellular | 2.7.1.156 | Pro0974 | -
R06558 | H(+) + GTP + adenosylcobinamide ⇌ H(+) + GDP(2-) + adenosylcobinamide phosphate(1-) | intracellular | 2.7.1.156 | Pro0974 | -
adenosylcobyric acid:(R)-1-aminopropan-2-yl phosphate ligase | H(+) + ADP + adenosylcobinamide phosphate(1-) + phosphate ⇌ (R)-1-ammoniopropan-2-yl phosphate(1-) + ATP + adenosylcobyrate | intracellular | 6.3.1.10 | Pro1390 | -
adenosylcobyric acid:(R)-1-aminopropan-2-ol ligase (ADP-forming) | H(+) + adenosylcobinamide + ADP + phosphate ⇌ (2R)-2-hydroxypropylammonium + ATP + adenosylcobyrate | intracellular | 6.3.1.10 | Pro1390 | -
adenosylcobinamide amidohydrolase | H2O + adenosylcobinamide ⇌ (2R)-2-hydroxypropylammonium + adenosylcobyrate | intracellular | 3.5.1.90 | Pro1390 | -
Uroporphyrinogen-III carboxy-lyase | 4 H(+) + uroporphyrinogen III(8-) ⇌ 4 CO(2) + coproporphyrinogen III(4-) | intracellular | 4.1.1.37 | Pro1079 | -
Coproporphyrinogen:oxygen oxidoreductase(decarboxylating) | 2 H(+) + dioxygen + coproporphyrinogen III(4-) ⇌ 2 CO(2) + 2 H2O + protoporphyrinogen(2-) | intracellular | 1.3.3.3 | Pro1737 or Pro1385 | -
Uroporphyrinogen I carboxy-lyase | 4 H(+) + uroporphyrinogen I ⇌ 4 CO(2) + coproporphyrinogen I | intracellular | 4.1.1.37 | Pro1079 | -
Hydroxymethylbilane hydro-lyase(cyclizing) | H2O + uroporphyrinogen III(8-) ⇌ preuroporphyrinogen(8-) | intracellular | 4.2.1.75 | Pro0134 | -
porphobilinogen:(4-[2-carboxyethyl]-3-[carboxymethyl]pyrrol-2-yl)methyltransferase (hydrolysing) | H2O + 4 porphobilinogen(1-) ⇌ 4 NH4(+) + preuroporphyrinogen(8-) | intracellular | 2.5.1.61, 4.2.1.24, 4.3.1.8 | Pro0494 | -
Magnesium-protoporphyrin IX chelatase | H2O + ATP + Mg(2+) + Protoporphyrin ⇌ 3 H(+) + ADP + phosphate + Mg-protoporphyrin | intracellular | 6.6.1.1 | Pro0319 or Pro0903 or Pro1146 | -
R06268 | H2O + an oxidized electron acceptor + magnesium-protoporphyrin IX 13-monomethyl ester ⇌ AH2 + 131-hydroxy-magnesium-protoporphyrin IX 13-monomethyl ester | intracellular | - | Pro0992 | -
R06269 | AH2 + 131-oxo-magnesium-protoporphyrin IX 13-monomethyl ester ⇌ an oxidized electron acceptor + 131-hydroxy-magnesium-protoporphyrin IX 13-monomethyl ester | intracellular | - | Pro0992 | -
R06270 | AH2 + divinyl protochlorophyllide a ⇌ an oxidized electron acceptor + 131-oxo-magnesium-protoporphyrin IX 13-monomethyl ester | intracellular | - | Pro0992 | -
Hemoglobin:oxygen oxidoreductase (alpha-methylene-oxydizing, hydroxylating) | Fe(3+) + 3 H2O + carbon monoxide(1+) + biliverdin(2-) + FAD + globin ⇌ FADH2 + 3 dioxygen + hemoglobin | intracellular | 1.14.99.3 | Pro1750 | -
protoheme ferro-lyase (protoporphyrin-forming) | 2 H(+) + heme b ⇌ Fe(2+) + Protoporphyrin | intracellular | 4.99.1.1 | Pro0525 | -
5-aminolevulinate hydro-lyase (adding 5-aminolevulinate and cyclizing; porphobilinogen-forming) | H(+) + 2 H2O + porphobilinogen(1-) ⇌ 2 5-aminolevulinate | intracellular | 4.2.1.24 | Pro0243 | -
Precorrin 8X 11,12-methylmutase | H(+) + precorrin-8X(7-) ⇌ hydrogenobyrinate | intracellular | 5.4.1.2 | Pro1806 | -

Genes: Pro1385, Pro1737, Pro0992, Pro1748, Pro1749, Pro0424, Pro0819, Pro0544, Pro0545, Pro0546, Pro0543, Pro0791, Pro1537, Pro0444, Pro0525, Pro0193, Pro0319, Pro0903, Pro1146, Pro1079, Pro0134, Pro1858, Pro0494, Pro0243, Pro0482, Pro0841, Pro0471, Pro1400, Pro0806, Pro0386, Pro1671, Pro0457, Pro0503, Pro1806, Pro1126, Pro0957, Pro0275, Pro0523, Pro1725, Pro1259, Pro0974, Pro0302, Pro0443, Pro1390, Pro1342, Pro0037, Pro1750, Pro0832